100053.8 (emmamglass/ProbioticsAndWomensHealth): Cyanoamino acid metabolism
Organism: Leptospira alexanderi
3 reactions and 2 genes.
The model file names no subsystems; reactions are grouped by the subsystem or pathway that their identifiers have in BiGG, VMH, KEGG or MetaCyc, so a group may be only a fragment of its pathway.
Identifiers like lxy:O159_27230 are KEGG genes, often of other species, which seem to stand in for this genome's matching genes.

- H2O + (R)-Prunasin ⇌ Mandelonitrile + ALPHA-D-GLUCOSE in the cytosol. (R)-Prunasin beta-D-glucohydrolase (EC 3.2.1.118), encoded by lxy:O159_27230.
- (R)-Prunasin + ALPHA-D-GLUCOSE ⇌ (R)-Amygdalin + H2O in the cytosol. amygdalin beta-glucosidase (EC 3.2.1.117), encoded by lxy:O159_27230.
- L-3-Cyanoalanine + L-Glutamate ⇌ gamma-Glutamyl-beta-cyanoalanine + H2O in the cytosol. (5-Glutamyl)-peptide:amino-acid 5-glutamyltransferase (EC 2.3.2.2), encoded by lwl:FHG68_09290.